thiamine diphosphate biosynthesis II (Bacillus) in an organism or community that the file does not name
Subsystem of SGB_006 (petemeng/metagenomics-best-practices), a genome-scale metabolic model of an organism or community that the file does not name. It holds 3 reactions and 2 genes.

1. 2-methyl-4-amino-5-hydroxymethylpyrimidine-diphosphate:4-methyl-5-(2-phosphoethyl)-thiazole 2-methyl-4-aminopyridine-5-methenyltransferase, EC 2.5.1.3
   4-Methyl-5--2-phosphoethyl-thiazole + 4-Amino-2-methyl-5-diphosphomethylpyrimidine -> PPi + Thiamine phosphate  (cytosol)
   Genes: SGB_006__k141_52907_1

2. ATP:thiamin-phosphate phosphotransferase, EC 2.7.4.16
   H+ + ATP + Thiamine phosphate -> TPP + ADP  (cytosol)
   Genes: SGB_006__k141_21668_2

3. thiamine-phosphate diphosphorylase, EC 2.5.1.3
   H+ + 4-Amino-2-methyl-5-diphosphomethylpyrimidine + 2-(2-Carboxy-4-methylthiazol-5-yl)ethyl phosphate -> PPi + CO2 + Thiamine phosphate  (cytosol)
   Genes: SGB_006__k141_52907_1